argininebiosynthesisI in an organism or community that the file does not name
Subsystem of Oxford Tomato Core Model (taritkonuntakiet/dphil-fba-models), a genome-scale metabolic model of an organism or community that the file does not name. It holds 3 reactions.

1. ORNCARBAMTRANSFER-RXN:Ornithine carbamoyltransferase (ORNCARBAMTRANSFER_RXN_p), EC 2.1.3.3
   CARBAMOYL-P + L-ORNITHINE <=> H+ + L-CITRULLINE + Pi  (plastid)

2. ARGSUCCINSYN-RXN:argininosuccinate synthetase (ARGSUCCINSYN_RXN_p), EC 6.3.4.5
   0.1 aATP + L-ASPARTATE + 0.9 ATP + L-CITRULLINE => 0.45 bPPI + 1.55 H+ + L-ARGININO-SUCCINATE + 0.55 PPi + AMP  (plastid)

3. ARGSUCCINLYA-RXN:Argininosuccinate lyase (ARGSUCCINLYA_RXN_p), EC 4.3.2.1
   L-ARGININO-SUCCINATE => 0.93 L-Arginine + Fumarate + 0.07 H+ + 0.07 ARG  (plastid)